Biotin metabolism in Rhodospirillum rubrum (strain ATCC 11170 / NCIB 8255)
Subsystem of Path2Models BMID000000141321, a genome-scale metabolic model of Rhodospirillum rubrum (strain ATCC 11170 / NCIB 8255). It holds 10 reactions and 8 genes.
The model assigns no subsystems; reactions are grouped by the KEGG pathway of their KEGG reaction, so a group may be only a fragment of its pathway. Arrows are two-way because the pipeline did not curate directions.

reaction | equation | compartment | EC | gene rule | PMID
MNXR48741_i: Biotinyl-5'-AMP:apo-[carboxylase] ligase (AMP-forming) | H(+) + AMP + Holo-[carboxylase] ⇌ biotinyl-5'-AMP + Apo-[carboxylase] | intracellular | 6.3.4.10, 6.3.4.11, 6.3.4.15, 6.3.4.9 | Rru_A1321 or Rru_A1569 | -
MNXR934_i: biotin:CoA ligase (AMP-forming) | H(+) + ATP + biotin ⇌ diphosphate(3-) + biotinyl-5'-AMP | intracellular | 6.2.1.11, 6.3.4.10, 6.3.4.11, 6.3.4.15, 6.3.4.9 | Rru_A1321 or Rru_A1569 | -
MNXR61368_i: 3-hydroxyglutaryl-[acp]-methyl-ester:NADP+ oxidoreductase | H(+) + NADPH + 3-Ketoglutaryl-[acp] methyl ester ⇌ NADP(+) + 3-Hydroxyglutaryl-[acp] methyl ester | intracellular | 1.1.1.100 | Rru_A0416 or Rru_A3017 | -
MNXR61369_i: 3-hydroxyglutaryl-[acp]-methyl-ester hydro-lyase | H2O + Enoylglutaryl-[acp] methyl ester ⇌ 3-Hydroxyglutaryl-[acp] methyl ester | intracellular | 4.2.1.59 | Rru_A1596 | -
MNXR61370_i: glutaryl-[acp]-methyl-ester:NADP+ oxidoreductase | H(+) + NADPH + Enoylglutaryl-[acp] methyl ester ⇌ NADP(+) + Glutaryl-[acp] methyl ester | intracellular | 1.3.1.10 | Rru_A2624 or Rru_A3226 | -
MNXR61371_i: glutaryl-[acp]-methyl-ester:malonyl-[acyl-carrier protein] C-acyltransferase (decarboxylating) | CO(2) + holo-[acyl-carrier protein] + 3-Ketopimeloyl-[acp] methyl ester ⇌ carboxyacetyl-[acyl-carrier protein] + Glutaryl-[acp] methyl ester | intracellular | 2.3.1.179, 2.3.1.41 | Rru_A0418 | -
MNXR61367_i: malonyl-[acyl-carrier protein]-methyl-ester:malonyl-[acyl-carrier protein] C-acyltransferase | CO(2) + holo-[acyl-carrier protein] + 3-Ketoglutaryl-[acp] methyl ester ⇌ carboxyacetyl-[acyl-carrier protein] + Malonyl-[acp] methyl ester | intracellular | 2.3.1.179, 2.3.1.41 | Rru_A0418 | -
MNXR61372_i: 3-hydroxypimeloyl-[acp]-methyl-ester:NADP+ oxidoreductase | H(+) + NADPH + 3-Ketopimeloyl-[acp] methyl ester ⇌ NADP(+) + 3-Hydroxypimeloyl-[acp] methyl ester | intracellular | 1.1.1.100 | Rru_A0416 or Rru_A3017 | -
MNXR61373_i: 3-hydroxypimeloyl-[acp]-methyl-ester hydro-lyase | H2O + Enoylpimeloyl-[acp] methyl ester ⇌ 3-Hydroxypimeloyl-[acp] methyl ester | intracellular | 4.2.1.59 | Rru_A1596 | -
MNXR61374_i: pimelyl-[acyl-carrier protein]-methyl-ester:NADP+ oxidoreductase | H(+) + NADPH + Enoylpimeloyl-[acp] methyl ester ⇌ Pimelyl-[acyl-carrier protein] methyl ester + NADP(+) | intracellular | 1.3.1.10 | Rru_A2624 or Rru_A3226 | -

Genes: Rru_A1321, Rru_A1569, Rru_A0416, Rru_A3017, Rru_A1596, Rru_A2624, Rru_A3226, Rru_A0418